Tryptophan metabolism in Mus musculus
Subsystem of Path2Models BMID000000141688, a genome-scale metabolic model of Mus musculus. It holds 44 reactions and 61 genes.
The model assigns no subsystems; reactions are grouped by the KEGG pathway of their KEGG reaction, so a group may be only a fragment of its pathway. Arrows are two-way because the pipeline did not curate directions.

1. (S)-3-Hydroxybutanoyl-CoA hydro-lyase, EC 4.2.1.-, 4.2.1.116, 4.2.1.17, 4.2.1.55
   H2O + crotonoyl-CoA(4-) <=> (S)-3-hydroxybutanoyl-CoA(4-)  (intracellular)
   Genes: Ehhadh or Echs1 or Hadha
   KEGG R03026

2. (S)-3-Hydroxybutanoyl-CoA:NAD+ oxidoreductase, EC 1.1.1.157, 1.1.1.211, 1.1.1.35
   H(+) + NADH(2-) + acetoacetyl-CoA(4-) <=> (S)-3-hydroxybutanoyl-CoA(4-) + NAD(+)  (intracellular)
   Genes: Hadh or Ehhadh
   KEGG R01975

3. 2-oxoadipate dehydrogenase complex, EC 1.2.1.52, 1.2.4.2, 1.8.1.4, 2.3.1.61
   CoA + 2-oxoadipate(2-) + NAD(+) <=> NADH(2-) + CO(2) + glutaryl-CoA(5-)  (intracellular)
   Genes: Ogdh or Ogdhl or MetaCyc_MGI_1098267_MONOMER
   KEGG R01933

4. Glutaryl-CoA:(acceptor) 2,3-oxidoreductase (decarboxylating), EC 1.3.8.6, 1.3.99.7
   CO(2) + crotonoyl-CoA(4-) + a reduced electron-transfer flavoprotein <=> Electron-transferring flavoprotein + glutaryl-CoA(5-)  (intracellular)
   Genes: Gcdh
   KEGG R02488

5. 5-Hydroxykynurenamine decarboxy-lyase, EC 4.1.1.28
   H(+) + 5-hydroxy-L-kynurenine <=> CO(2) + 5-hydroxykynurenamine  (intracellular)
   Genes: Ddc
   KEGG R04909

6. 5-Hydroxykynurenamine:oxygen oxidoreductase(deaminating)(flavin-containing), EC 1.4.3.4
   H2O + 5-hydroxykynurenamine + dioxygen <=> NH4(+) + H2O + hydrogen peroxide + quinoline-4,6-diol  (intracellular)
   Genes: Maob or Maoa
   KEGG R04908

7. L-Tryptophan:oxygen oxidoreductase (deaminating), EC 1.4.3.2
   H2O + dioxygen + L-tryptophan zwitterion <=> NH4(+) + hydrogen peroxide + 3-(indol-3-yl)pyruvate  (intracellular)
   Genes: Il4i1b or Lao1 or Il4i1 or 4930438A08Rik
   KEGG R00677

8. L-Tryptophan:2-oxoglutarate aminotransferase, EC 2.6.1.27
   2-oxoglutarate + L-tryptophan zwitterion <=> 3-(indol-3-yl)pyruvate + L-glutamate  (intracellular)
   Genes: Il4i1b or Lao1 or Il4i1 or 4930438A08Rik
   KEGG R00684

9. 3-Hydroxy-L-kynurenine:2-oxoglutarate aminotransferase, EC 2.6.1.7
   2-oxoglutarate + 3-hydroxy-L-kynurenine zwitterion <=> 4-(2-amino-3-hydroxyphenyl)-2,4-dioxobutanoate + L-glutamate  (intracellular)
   Genes: Kyat3 or Aadat or Kyat1
   KEGG R04171

10. L-Kynurenine:2-oxoglutarate aminotransferase, EC 2.6.1.7
   2-oxoglutarate + L-kynurenine zwitterion <=> 4-(2-aminophenyl)-2,4-dioxobutanoate + L-glutamate  (intracellular)
   Genes: Kyat3 or Aadat or Kyat1 or MetaCyc_MGI_1345167_MONOMER or MetaCyc_MGI_2677849_MONOMER or MetaCyc_MGI_1917516_MONOMER
   KEGG R01956

11. RXN-10139.c, EC 2.6.1.-, 2.6.1.99
   pyruvate + L-tryptophan zwitterion <=> 3-(indol-3-yl)pyruvate + L-alanine zwitterion  (intracellular)
   Genes: Il4i1b or Lao1 or Il4i1 or 4930438A08Rik
   KEGG R10180

12. Formylkynurenine hydrolase, EC 3.7.1.3
   H(+) + N-formylanthranilate + L-alanine zwitterion <=> N-formyl-L-kynurenine zwitterion + H2O  (intracellular)
   Genes: 100862632 or Kynu
   KEGG R03936

13. L-tryptophan:oxygen 2,3-oxidoreductase (decyclizing), EC 1.13.11.11, 1.13.11.52
   dioxygen + L-tryptophan zwitterion <=> N-formyl-L-kynurenine zwitterion  (intracellular)
   Genes: Ido1 or Ido2 or Tdo2
   KEGG R00678

14. N-Formyl-L-kynurenine amidohydrolase, EC 3.5.1.9
   H(+) + L-kynurenine zwitterion + formate <=> N-formyl-L-kynurenine zwitterion + H2O  (intracellular)
   Genes: Afmid
   KEGG R01959

15. L-Kynurenine hydrolase, EC 3.7.1.3
   H2O + L-kynurenine zwitterion <=> H(+) + anthranilate + L-alanine zwitterion  (intracellular)
   Genes: 100862632 or Kynu or MetaCyc_MGI_1918039_MONOMER
   KEGG R00987

16. 3-Hydroxy-L-kynurenine hydrolase, EC 3.7.1.3
   H2O + 3-hydroxy-L-kynurenine zwitterion <=> H(+) + L-alanine zwitterion + 3-hydroxyanthranilate  (intracellular)
   Genes: 100862632 or Kynu or MetaCyc_MGI_1918039_MONOMER
   KEGG R02668

17. R02670, EC 1.11.1.21, 1.11.1.6
   2 H(+) + 2 hydrogen peroxide + 2 superoxide + Cinnavalininate <=> 2 3-hydroxyanthranilate + 4 dioxygen  (intracellular)
   Genes: Cat
   KEGG R02670

18. 3-Hydroxyanthranilate:oxygen 3,4-oxidoreductase (decyclizing), EC 1.13.11.6
   H(+) + cis,cis-2-amino-3-(3-oxoprop-1-enyl)but-2-enedioate <=> 3-hydroxyanthranilate + dioxygen  (intracellular)
   Genes: Haao or MetaCyc_MGI_1349444_MONOMER
   KEGG R02665

19. melatonin:oxygen 2,3-dioxygenase (indole-decyclizing), EC 1.13.11.42, 1.13.11.52
   melatonin + dioxygen <=> N1-acetyl-N2-formyl-5-methoxykynuramine  (intracellular)
   Genes: Ido1 or Ido2
   KEGG R03628

20. substrate,reduced-flaboprotein:oxygen oxidoreductase (RH-hydroxylating or -epoxidizing), EC 1.14.14.1
   H2O + an oxidized flavoprotein + 6-hydroxymelatonin <=> melatonin + a reduced flavoprotein + dioxygen  (intracellular)
   Genes: Cyp1a1 or Cyp1a2 or Cyp1b1
   KEGG R03629

21. S-Adenosyl-L-homocysteine:N-acetylserotonin O-methyltransferase, EC 2.1.1.4
   H(+) + melatonin + S-adenosyl-L-homocysteine <=> S-adenosyl-L-methionine + N-acetylserotonin  (intracellular)
   Genes: Asmt or MetaCyc_MGI_96090_MONOMER
   KEGG R03130

22. Acetyl-CoA:aralkylamine N-acetyltransferase, EC 2.3.1.5, 2.3.1.87
   H(+) + CoA + N-acetylserotonin <=> acetyl-CoA(4-) + serotonin  (intracellular)
   Genes: Aanat or MetaCyc_MGI_1328365_MONOMER
   KEGG R02911

23. Acetyl-CoA:acetyl-CoA C-acetyltransferase, EC 2.3.1.16, 2.3.1.9
   CoA + acetoacetyl-CoA(4-) <=> 2 acetyl-CoA(4-)  (intracellular)
   Genes: Acat1 or Acat2
   KEGG R00238

24. 5-hydroxytryptamine:oxygen 2,3-dioxygenase (indole-decyclizing), EC 1.13.11.42, 1.13.11.52
   Formyl-5-hydroxykynurenamine <=> serotonin + dioxygen  (intracellular)
   Genes: Ido1 or Ido2
   KEGG R02909

25. 5-hydroxy-L-tryptophan:oxygen 2,3-dioxygenase (indole-decyclizing), EC 1.13.11.42, 1.13.11.52
   dioxygen + 5-hydroxy-L-tryptophan zwitterion <=> 5-hydroxy-N-formylkynurenine  (intracellular)
   Genes: Ido1 or Ido2
   KEGG R02702

26. Aryl-formylamine amidohydrolase, EC 3.5.1.9
   H2O + 5-hydroxy-N-formylkynurenine <=> H(+) + 5-hydroxy-L-kynurenine + formate  (intracellular)
   Genes: Afmid
   KEGG R04911

27. N-Formylanthranilate amidohydrolase, EC 3.5.1.9
   H2O + N-formylanthranilate <=> H(+) + anthranilate + formate  (intracellular)
   Genes: Afmid
   KEGG R00988

28. L-Kynurenine,NADPH:oxygen oxidoreductase (3-hydroxylating), EC 1.14.13.9
   H2O + NADP(+) + 3-hydroxy-L-kynurenine zwitterion <=> H(+) + L-kynurenine zwitterion + dioxygen + NADPH  (intracellular)
   Genes: Kmo or MetaCyc_MGI_2138151_MONOMER
   KEGG R01960

29. L-Tryptophan,tetrahydrobiopterin:oxygen oxidoreductase (5-hydroxylating), EC 1.14.16.4
   5,6,7,8-tetrahydrobiopterin + dioxygen + L-tryptophan zwitterion <=> H2O + D-erythro-7,8-dihydrobiopterin + 5-hydroxy-L-tryptophan zwitterion  (intracellular)
   Genes: Tph2 or Tph1
   KEGG R01814

30. 5-Hydroxy-L-tryptophan decarboxy-lyase, EC 4.1.1.28
   H(+) + 5-hydroxy-L-tryptophan zwitterion <=> CO(2) + serotonin  (intracellular)
   Genes: Ddc or MetaCyc_MGI_94876_MONOMER
   KEGG R02701

31. 2-Amino-3-carboxymuconate semialdehyde carboxy-lyase, EC 4.1.1.45
   2 H(+) + cis,cis-2-amino-3-(3-oxoprop-1-enyl)but-2-enedioate <=> CO(2) + 2-aminomuconic 6-semialdehyde  (intracellular)
   Genes: Acmsd or MetaCyc_MGI_2386323_MONOMER
   KEGG R04323

32. 2-Aminomuconate semialdehyde:NAD+ 6-oxidoreductase, EC 1.2.1.32
   H2O + 2-aminomuconic 6-semialdehyde + NAD(+) <=> 2 H(+) + NADH(2-) + 2-Aminomuconate  (intracellular)
   KEGG R03889

33. R01937, EC 1.5.1.-
   H(+) + NADH(2-) + H2O + 2-Aminomuconate <=> NH4(+) + 2-oxoadipate(2-) + NAD(+)  (intracellular)
   KEGG R01937

34. Indole-3-acetaldehyde:NAD+ oxidoreductase, EC 1.2.1.3
   H2O + indole-3-acetaldehyde + NAD(+) <=> 2 H(+) + NADH(2-) + indole-3-acetate  (intracellular)
   Genes: Aldh7a1 or Aldh2 or Aldh3a2 or Aldh9a1 or Aldh1b1
   KEGG R02678

35. 5-Hydroxyindoleacetaldehyde:NAD+ oxidoreductase, EC 1.2.1.3
   2 H(+) + NADH(2-) + (5-hydroxyindol-3-yl)acetate <=> (5-hydroxyindol-3-yl)acetaldehyde + H2O + NAD(+)  (intracellular)
   Genes: Aldh7a1 or Aldh2 or Aldh3a2 or Aldh9a1 or Aldh1b1 or Aox1 or Aox2 or Aox3 or Aox4
   KEGG R04903

36. 5-Hydroxytryptamine:oxygen oxidoreductase(deaminating)(flavin-containing), EC 1.4.3.21, 1.4.3.22, 1.4.3.4
   H(+) + H2O + serotonin + dioxygen <=> H(+) + (5-hydroxyindol-3-yl)acetaldehyde + NH4(+) + hydrogen peroxide  (intracellular)
   Genes: Maob or Maoa
   KEGG R02908

37. 5-hydroxyindoleacetaldehyde:oxygen oxidoreductase, EC 1.2.3.1
   H(+) + (5-hydroxyindol-3-yl)acetate + hydrogen peroxide <=> (5-hydroxyindol-3-yl)acetaldehyde + H2O + dioxygen  (intracellular)
   Genes: Aox1 or Aox2 or Aox3 or Aox4 or Aldh7a1 or Aldh2 or Aldh3a2 or Aldh9a1 or Aldh1b1
   KEGG R04904

38. 3-Hydroxykynurenamine:oxygen oxidoreductase(deaminating)(flavin-containing), EC 1.4.3.4
   dioxygen + 3-Hydroxykynurenamine <=> NH4(+) + hydrogen peroxide + quinoline-4,8-diol  (intracellular)
   Genes: Maob or Maoa
   KEGG R04907

39. Tryptamine:oxygen oxidoreductase(deaminating), EC 1.4.3.21, 1.4.3.22, 1.4.3.4
   H(+) + H2O + dioxygen + tryptaminium <=> H(+) + NH4(+) + hydrogen peroxide + indole-3-acetaldehyde  (intracellular)
   Genes: Maob or Maoa or Aoc1 or MetaCyc_MGI_2668431_MONOMER or MetaCyc_MGI_1306797_MONOMER or MetaCyc_MGI_1923757_MONOMER
   KEGG R02173

40. L-Tryptophan decarboxy-lyase, EC 4.1.1.28
   H(+) + L-tryptophan zwitterion <=> CO(2) + tryptaminium  (intracellular)
   Genes: Ddc
   KEGG R00685

41. S-Adenosyl-L-methionine:amine N-methyltransferase, EC 2.1.1.49
   H(+) + S-adenosyl-L-homocysteine + N-Methyltryptamine <=> S-adenosyl-L-methionine + tryptaminium  (intracellular)
   Genes: Inmt
   KEGG R02174

42. S-Adenosyl-L-methionine:N-acetylserotonin O-methyltransferase, EC 2.1.1.4
   H(+) + S-adenosyl-L-homocysteine + 5-Methoxyindoleacetate <=> S-adenosyl-L-methionine + (5-hydroxyindol-3-yl)acetate  (intracellular)
   Genes: Asmt
   KEGG R04905

43. S-Adenosyl-L-methionine:amine N-methyltransferase, EC 2.1.1.49
   H(+) + S-adenosyl-L-homocysteine + N-Methylserotonin <=> S-adenosyl-L-methionine + serotonin  (intracellular)
   Genes: Inmt
   KEGG R02910

44. R04293
   H2O + quinolinate(2-) <=> cis,cis-2-amino-3-(3-oxoprop-1-enyl)but-2-enedioate  (intracellular)
   KEGG R04293